Terpenoid backbone biosynthesis in an organism or community that the file does not name
Subsystem of sbicolor_plastidial_model_noOrganellar_duplicated (samseaver/omic_amn_mm), a genome-scale metabolic model of an organism or community that the file does not name. It holds 13 reactions and 12 genes.
The model file names no subsystems; reactions are grouped by the subsystem or pathway that their identifiers have in BiGG, VMH, KEGG or MetaCyc, so a group may be only a fragment of its pathway.

- 1-Hydroxy-2-methyl-2-butenyl 4-diphosphate + NADPH + H+ → H2O + NADP + Isopentenyldiphosphate in the d0. isopentenyl-diphosphate:NAD(P)+ oxidoreductase (EC 1.17.1.2), encoded by Sobic.001G102500.
- Isopentenyldiphosphate → DMAPP in the d0. Isopentenyl-diphosphate delta3-delta2-isomerase (EC 5.3.3.2), encoded by Sobic.009G137700 or Sobic.002G330500.
- DMAPP → Isopentenyldiphosphate in the d0. Isopentenyl-diphosphate delta3-delta2-isomerase (EC 5.3.3.2), no gene assigned.
- Farnesyldiphosphate + Isopentenyldiphosphate → Geranylgeranyl diphosphate + PPi + H+ in the d0. trans,trans-Farnesyl-diphosphate:isopentenyl-diphosphate (EC 2.5.1.29), encoded by Sobic.004G287300 or Sobic.008G088821 or Sobic.009G246400 or Sobic.010G229400 or Sobic.007G070000.
- NADH + H+ + 1-Hydroxy-2-methyl-2-butenyl 4-diphosphate → H2O + NAD + DMAPP in the d0. 1-hydroxy-2-methyl-2-(E)-butenyl 4-diphosphate reductase (dmpp) (EC 1.17.1.2), encoded by Sobic.001G102500.
- NADH + H+ + 1-Hydroxy-2-methyl-2-butenyl 4-diphosphate → H2O + NAD + Isopentenyldiphosphate in the d0. 1-hydroxy-2-methyl-2-(E)-butenyl 4-diphosphate reductase (ipdp) (EC 1.17.1.2), encoded by Sobic.001G102500.
- NADPH + H+ + 1-Hydroxy-2-methyl-2-butenyl 4-diphosphate → H2O + NADP + DMAPP in the d0. dimethyallyl diphosphate:NADP+ oxidoreductase (EC 1.17.1.2), no gene assigned.
- 2-C-methyl-D-erythritol4-phosphate + CTP → 4--cytidine5-diphospho-2-C-methyl-D-erythritol + PPi in the d0. CTP: 2-C-Methyl-D-erythritol 4-phosphate cytidylyltransferase (EC 2.7.7.60), encoded by Sobic.003G381900.
- ATP + 4--cytidine5-diphospho-2-C-methyl-D-erythritol → 2-phospho-4--cytidine5-diphospho-2-C-methyl-D-erythritol + ADP + H+ in the d0. ATP: 4-(Cytidine 5'-diphospho)-2-C-methyl-D-erythritol (EC 2.7.1.148), encoded by Sobic.003G327200.
- 2-phospho-4--cytidine5-diphospho-2-C-methyl-D-erythritol → CMP + 2-C-methyl-D-erythritol2-4-cyclodiphosphate in the d0. 2-Phospho-4-(cytidine 5'-diphospho)-2-C-methyl-D-erythritol (EC 4.6.1.12), encoded by Sobic.004G281900.
- 4--cytidine5-diphospho-2-C-methyl-D-erythritol + PPi → 2-C-methyl-D-erythritol4-phosphate + CTP in the d0. CTP: 2-C-Methyl-D-erythritol 4-phosphate cytidylyltransferase (EC 2.7.7.60), no gene assigned.
- NADP + 2-C-methyl-D-erythritol4-phosphate → NADPH + H+ + 1-deoxy-D-xylulose5-phosphate in the d0. 1-Deoxy-D-xylulose-5-phosphate isomeroreductase (EC 1.1.1.267), encoded by Sobic.003G103300.
- NADPH + H+ + 1-deoxy-D-xylulose5-phosphate → NADP + 2-C-methyl-D-erythritol4-phosphate in the d0. 1-Deoxy-D-xylulose-5-phosphate isomeroreductase (EC 1.1.1.267), no gene assigned.

Genes: Sobic.009G137700, Sobic.002G330500, Sobic.004G287300, Sobic.008G088821, Sobic.009G246400, Sobic.010G229400, Sobic.007G070000, Sobic.003G381900, Sobic.003G327200, Sobic.004G281900, Sobic.003G103300, Sobic.001G102500